Halomonas_elongata_ModelV2 (EnuhBlaise/Halomonas-elongata-Genome-Scale-Model): Central Metabolism
Organism: Halomonas elongata
3 reactions and 9 genes.
The model file names no subsystems; reactions are grouped by the subsystem or pathway that their identifiers have in BiGG, VMH, KEGG or MetaCyc, so a group may be only a fragment of its pathway.

reaction | equation | compartment | EC | gene rule | PMID
Glycerol-3-phosphate dehydrogenase (FAD) | FAD + Glycerol 3-phosphate → Dihydroxyacetone phosphate + FADH2 | cytosol | 1.1.99.5 | fig_6666666_879901_peg_1036 or fig_6666666_879901_peg_15 | -
Inositol 2-dehydrogenase | Myo-Inositol + NAD+ → H+ + NADH + 2-Inosose | cytosol | 1.1.1.18 | fig_6666666_879901_peg_2199 or fig_6666666_879901_peg_3075 or fig_6666666_879901_peg_3247 | -
3-oxoacid CoA-transferase (Succinyl-CoA: acetoacetate) | Acetoacetate + Succinyl-CoA → Acetoacetyl-CoA + Succinate | cytosol | 2.8.3.5 | fig_6666666_879901_peg_2883 or fig_6666666_879901_peg_2884 or fig_6666666_879901_peg_3281 or (fig_6666666_879901_peg_2883 and fig_6666666_879901_peg_2884) or (fig_6666666_879901_peg_3267 and fig_6666666_879901_peg_3281) | -